Model Exported from COBRA Toolbox (emilpaulitz/PCM): Riboflavin metabolism
Organism: an organism or community that the file does not name
12 reactions and 7 genes.

- NADP+ + Reduced FMN ⇌ NADPH + H+, proton + FMN; Riboflavin-5-phosphate in the chloroplast. FMNH2:NADP+ oxidoreductase (EC 1.5.1.38, 1.5.1.39), encoded by Potri.007G057200 or Potri.005G112900. Evidence and GPR from Uniprot or BRENDA
- Adenosine 5-triphosphate + H+, proton + FMN; Riboflavin-5-phosphate → Diphosphate, Pyrophosphate + FAD; Flavin adenine dinucleotide in the chloroplast. FAD synthase; 2.7.7.2, no gene assigned.
- H2O, water + FAD; Flavin adenine dinucleotide → Adenosine 5-monophosphate + 2 H+, proton + FMN; Riboflavin-5-phosphate in the chloroplast. FAD nucleotidohydrolase; 3.6.1.18, encoded by LOC101263980.
- 4 H2O, water + Guanosine triphosphate ⇌ 2 Orthophosphate + Formate + H+, proton + 2,5-Diamino-6-(5-phospho-D-ribosylamino)pyrimidin-4(3H)-one in the chloroplast. GTP 7,8-8,9-dihydrolase (diphosphate-forming) (EC 3.5.4.25), encoded by LOC101263963 or ribA.
- H2O, water + 5-Amino-6-(5'-phospho-D-ribitylamino)uracil ⇌ Orthophosphate + 2 H+, proton + 5-Amino-6-(1-D-ribitylamino)uracil in the chloroplast. 5-amino-6-(5-phospho-D-ribitylamino)uracil phosphohydrolase (EC 3.1.3.104), no gene assigned.
- H+, proton + Ribulose 5-phosphate → Formate + L-3,4-Dihydroxybutan-2-one 4-phosphate in the chloroplast. D-ribulose 5-phosphate formate-lyase (L-3,4-dihydroxybutan-2-one 4-phosphate-forming) (EC 4.1.99.12), encoded by ribA.
- 5-Amino-6-(1-D-ribitylamino)uracil + L-3,4-Dihydroxybutan-2-one 4-phosphate ⇌ 2 H2O, water + Orthophosphate + 2 H+, proton + 6,7-Dimethyl-8-(D-ribityl)lumazine in the chloroplast. lumazine synthase; 2.5.1.78, encoded by LOC101251867 or LOC101259864.
- H2O, water + H+, proton + 2,5-Diamino-6-(5-phospho-D-ribosylamino)pyrimidin-4(3H)-one → Ammonia + 5-Amino-6-(5'-phosphoribosylamino)uracil in the chloroplast. diaminohydroxyphosphoribosylaminopyrimidine deaminase; 3.5.4.26, no gene assigned.
- NADPH + H+, proton + 5-Amino-6-(5'-phosphoribosylamino)uracil → NADP+ + 5-Amino-6-(5'-phospho-D-ribitylamino)uracil in the chloroplast. aminodioxyphosphoribosylaminopyrimidine reductase; 1.1.1.193, no gene assigned.
- Adenosine 5-triphosphate + H+, proton + Riboflavin → Adenosine 5-diphosphate + FMN; Riboflavin-5-phosphate in the chloroplast. riboflavin kinase; 2.7.1.26, no gene assigned.
- 2 6,7-Dimethyl-8-(D-ribityl)lumazine → 5-Amino-6-(1-D-ribitylamino)uracil + Riboflavin in the chloroplast. riboflavin synthase; 2.5.1.9, no gene assigned.
- Riboflavin [chloroplast] → Riboflavin [cytosol]. riboflavin transporter, no gene assigned. Riboflavin produced in chloroplasts and metabolized in plastid, cytosol, mitochondrion according to Sandoval et al 2008 ( 10.1074/jbc.M803416200 )

Genes: LOC101263963, ribA, LOC101251867, LOC101259864, LOC101263980, Potri.007G057200, Potri.005G112900